Phosphatidylcholine Biosynthesis PC(20:2(11Z,14Z)/20:5(5Z,8Z,11Z,14Z,17Z)) (SMP0080750, PW081766)

Organism: Bos taurus
Category: Metabolite Pathway / Metabolic
Propagated by homology from SMP0014640

Description
Phosphatidylcholines (PC) are a class of phospholipids that incorporate a phosphocholine headgroup into a diacylglycerol backbone. They are the most abundant phospholipid in eukaryotic cell membranes and has both structural and signalling roles. In eukaryotes, there exist two phosphatidylcholine biosynthesis pathways: the Kennedy pathway and the methylation pathway. The Kennedy pathway begins with the direct phosphorylation of free choline into phosphocholine followed by conversion into CDP-choline and subsequently phosphatidylcholine. It is the major synthesis route in animals. The methylation pathway involves the 3 successive methylations of phosphatidylethanolamine to form phosphatidylcholine. The first reaction of the Kennedy pathway involves the cytosol-localized enzyme choline/ethanolamine kinase catalyzing the conversion of choline into phosphocholine. Second, choline-phosphate cytidylyltransferase, localized to the endoplasmic reticulum membrane, catalyzes the conversion of phosphocholine to CDP-choline. Last, choline/ethanolaminephosphotransferase catalyzes phosphatidylcholine biosynthesis from CDP-choline. It requires either magnesium or manganese ions as cofactors. A parallel Kennedy pathway forms phosphatidylethanolamine from ethanolamine - the only difference being a different enzyme, ethanolamine-phosphate cytidylyltransferase, catalyzing the second step. Phosphatidylethanolamine is also synthesized from phosphatidylserine in the mitochondrial membrane by phosphatidylserine decarboxylase. Phosphatidylethanolamine funnels into the methylation pathway in which phosphatidylethanolamine N-methyltransferase (PEMT) then catalyzes three sequential N-methylation steps to convert phosphatidylethanolamine to phosphatidylcholine. PEMT uses S-adenosyl-L-methionine as a methyl donor.

Reactions and transport
1. PS(20:2(11Z,14Z)/20:5(5Z,8Z,11Z,14Z,17Z)) => Carbon dioxide + PE(20:2(11Z,14Z)/20:5(5Z,8Z,11Z,14Z,17Z)); catalyst: Phosphatidylserine decarboxylase proenzyme, mitochondrial (PISD)
2. Transport: PE(20:2(11Z,14Z)/20:5(5Z,8Z,11Z,14Z,17Z)) [Mitochondrial Inner Membrane] => PE(20:2(11Z,14Z)/20:5(5Z,8Z,11Z,14Z,17Z)) [Mitochondrial membrane]
3. Transport: PE(20:2(11Z,14Z)/20:5(5Z,8Z,11Z,14Z,17Z)) [Endoplasmic Reticulum Membrane] => PE(20:2(11Z,14Z)/20:5(5Z,8Z,11Z,14Z,17Z)) [Mitochondrial membrane]
4. PE(20:2(11Z,14Z)/20:5(5Z,8Z,11Z,14Z,17Z)) + S-Adenosylmethionine => S-Adenosylhomocysteine + PE-NMe(20:2(11Z,14Z)/20:5(5Z,8Z,11Z,14Z,17Z)); catalyst: Phosphatidylethanolamine N-methyltransferase (PEMT)
5. PE-NMe(20:2(11Z,14Z)/20:5(5Z,8Z,11Z,14Z,17Z)) + S-Adenosylmethionine => S-Adenosylhomocysteine + PE-NMe2(20:2(11Z,14Z)/20:5(5Z,8Z,11Z,14Z,17Z)); catalyst: Phosphatidylethanolamine N-methyltransferase (PEMT); EC 2.1.1.71
6. PE-NMe2(20:2(11Z,14Z)/20:5(5Z,8Z,11Z,14Z,17Z)) + S-Adenosylmethionine => S-Adenosylhomocysteine + PC(20:2(11Z,14Z)/20:5(5Z,8Z,11Z,14Z,17Z)); catalyst: Phosphatidylethanolamine N-methyltransferase (PEMT); EC 2.1.1.71
7. Transport: PC(20:2(11Z,14Z)/20:5(5Z,8Z,11Z,14Z,17Z)) [Endoplasmic Reticulum Membrane] => PC(20:2(11Z,14Z)/20:5(5Z,8Z,11Z,14Z,17Z)) [Mitochondrial membrane]
8. Ethanolamine + Adenosine triphosphate => Adenosine diphosphate + Hydrogen Ion + O-Phosphoethanolamine; catalyst: Choline kinase alpha (CHKA); EC 2.7.1.82
9. Cytidine triphosphate + O-Phosphoethanolamine => CDP-Ethanolamine + Pyrophosphate; catalyst: Ethanolamine-phosphate cytidylyltransferase (PCYT2); EC 2.7.7.14
10. CDP-Ethanolamine + DG(20:2(11Z,14Z)/20:5(5Z,8Z,11Z,14Z,17Z)/0:0) => Cytidine monophosphate + PE(20:2(11Z,14Z)/20:5(5Z,8Z,11Z,14Z,17Z)); catalyst: Ethanolaminephosphotransferase 1 (SELENOI)
11. Choline + Adenosine triphosphate => Adenosine diphosphate + Phosphorylcholine; catalyst: Choline kinase alpha (CHKA)
12. Cytidine triphosphate + Phosphorylcholine => CDP-Choline + Pyrophosphate; catalyst: Ethanolamine-phosphate cytidylyltransferase (PCYT2); EC 2.7.7.15
13. DG(20:2(11Z,14Z)/20:5(5Z,8Z,11Z,14Z,17Z)/0:0) + CDP-Choline => Cytidine monophosphate + PC(20:2(11Z,14Z)/20:5(5Z,8Z,11Z,14Z,17Z)) + Hydrogen Ion; catalyst: Ethanolaminephosphotransferase 1 (SELENOI)

Proteins
Phosphatidylethanolamine N-methyltransferase (PEMT, Q7YRH6); Phosphatidylserine decarboxylase proenzyme, mitochondrial (PISD, Q58DH2); Ethanolamine-phosphate cytidylyltransferase (PCYT2, Q5EA75); Choline kinase alpha (CHKA, F1MI39); Ethanolaminephosphotransferase 1 (SELENOI, Q17QM4)

Metabolites
Adenosine diphosphate; Adenosine triphosphate; CDP-Choline; CDP-Ethanolamine; Carbon dioxide; Choline; Cytidine monophosphate; Cytidine triphosphate; DG(20:2(11Z,14Z)/20:5(5Z,8Z,11Z,14Z,17Z)/0:0); Ethanolamine; Hydrogen Ion; O-Phosphoethanolamine; PC(20:2(11Z,14Z)/20:5(5Z,8Z,11Z,14Z,17Z)); PE(20:2(11Z,14Z)/20:5(5Z,8Z,11Z,14Z,17Z)); PE-NMe(20:2(11Z,14Z)/20:5(5Z,8Z,11Z,14Z,17Z)); PE-NMe2(20:2(11Z,14Z)/20:5(5Z,8Z,11Z,14Z,17Z)); PS(20:2(11Z,14Z)/20:5(5Z,8Z,11Z,14Z,17Z)); Phosphorylcholine; Pyrophosphate; S-Adenosylhomocysteine; S-Adenosylmethionine

References
PMID 16305752, PMID 19393038, PMID 6859873